Bacteroides stercoris ATCC 43183 (cgj-tang/MAMBO_MCMC_run): Valine, leucine, and isoleucine metabolism
Organism: Bacteroides stercoris ATCC 43183
24 reactions and 13 genes.
The model file names no subsystems; reactions are grouped by the subsystem or pathway that their identifiers have in BiGG, VMH, KEGG or MetaCyc, so a group may be only a fragment of its pathway.

- (R)-2,3-Dihydroxy-3-methylbutanoate => 3-methyl-2-oxobutanoate + H2O in the cytosol. dihydroxy-acid dehydratase (2,3-dihydroxy-3-methylbutanoate) (EC 4.2.1.9), encoded by 449673.7.peg.2784.
- 3-Carboxy-3-hydroxy-4-methylpentanoate + CoA + H+ <=> 3-methyl-2-oxobutanoate + Acetyl-CoA + H2O in the cytosol. 3-methyl-2-oxobutanoate synthase (EC 2.3.3.13, 4.1.3.12), encoded by 449673.7.peg.1306.
- 2-Oxoglutarate + L-valine <=> 3-methyl-2-oxobutanoate + L-glutamate(1-) in the cytosol. valine transaminase (EC 2.6.1.42), encoded by 449673.7.peg.3314.
- 2-Oxoglutarate + L-isoleucine <=> 3-methyl-2-oxopentanoate + L-glutamate(1-) in the cytosol. isoleucine transaminase (EC 2.6.1.42), encoded by 449673.7.peg.3314.
- 2-Oxoglutarate + L-leucine <=> 4-methyl-2-oxopentanoate + L-glutamate(1-) in the cytosol. leucine transaminase (EC 2.6.1.6), encoded by 449673.7.peg.3314.
- Acetyl-CoA + H2O + pyruvate => (R)-2-Methylmalate + CoA + H+ in the cytosol. citramalate synthase, encoded by 449673.7.peg.1309.
- (R)-2-Methylmalate <=> 2-Methylmaleate + H2O in the cytosol. (R)-2-methylmalate dehydratase, no gene assigned.
- 2-Methylmaleate + H2O <=> D-erythro-3-Methylmalate in the cytosol. 3-isopropylmalate/(R)-2-methylmalate dehydratase, no gene assigned.
- 3-Carboxy-2-hydroxy-4-methylpentanoate + NAD+ <=> 3-Carboxy-4-methyl-2-oxopentanoate + H+ + NADH in the cytosol. 3-isopropylmalate dehydrogenase (EC 1.1.1.85), encoded by 449673.7.peg.1311.
- 3-Carboxy-4-methyl-2-oxopentanoate + H+ => 4-methyl-2-oxopentanoate + CO2 in the cytosol. 2-Oxo-4-methyl-3-carboxypentanoate decarboxylation (EC 1.1.1.85), no gene assigned.
- 3-Carboxy-2-hydroxy-4-methylpentanoate <=> 2-Isopropylmaleate + H2O in the cytosol. 3-isopropylmalate dehydratase (EC 4.2.1.33), encoded by 449673.7.peg.1307 and 449673.7.peg.1308.
- 2-Isopropylmaleate + H2O <=> 3-Carboxy-3-hydroxy-4-methylpentanoate in the cytosol. 2-isopropylmalate hydratase (EC 4.2.1.33), encoded by 0000000.0.peg.1307 and 0000000.0.peg.1308.
- (R)-2,3-Dihydroxy-3-methylbutanoate + NADP+ <=> (S)-2-Acetolactate + H+ + NADPH in the cytosol. ketol-acid reductoisomerase (2,3-dihydroxy-3-methylbutanoate) (EC 1.1.1.86), encoded by 449673.7.peg.2780.
- (S)-2-Acetolactate <=> 2-Oxo-3-hydroxyisovalerate in the cytosol. (S)-2-Acetolactate isomerase (EC 5.4.99.3, 1.1.1.86), encoded by 0000000.0.peg.2780.
- (R)-2,3-Dihydroxy-3-methylbutanoate + NADP+ <=> 2-Oxo-3-hydroxyisovalerate + H+ + NADPH in the cytosol. ketol-acid reductoisomerase (2,3-dihydroxy-3-methylbutanoate) (EC 1.1.1.86), encoded by 449673.7.peg.2780.
- 2 H2O + 3 L-leucine => CO2 + 2 Isocaproate + Isovalerate, 3-Methylbutanoate + 3 Ammonium in the cytosol. Leucine oxidation by gut bacteria, no gene assigned.
- L-threonine => 2-Oxobutanoate + Ammonium in the cytosol. L-threonine deaminase (EC 4.3.1.19), no gene assigned.
- 2-Oxobutanoate + Hydroxy ethyl Thiamin diphosphate <=> (S)-2-Aceto-2-hydroxybutanoate + Thiamine diphosphate in the cytosol. (S)-2-Aceto-2-hydroxybutanoate pyruvate-lyase (carboxylating) (EC 2.2.1.6), encoded by 449673.7.peg.2782 and 449673.7.peg.2783.
- (S)-2-Aceto-2-hydroxybutanoate <=> (R)-3-Hydroxy-3-methyl-2-oxopentanoate in the cytosol. (S)-2-Aceto-2-hydroxybutanoate isomerase (EC 1.1.1.86, 5.4.99.3), encoded by 0000000.0.peg.2780.
- (R)-2,3-Dihydroxy-3-methylpentanoate + NADP+ <=> (R)-3-Hydroxy-3-methyl-2-oxopentanoate + H+ + NADPH in the cytosol. (R)-2,3-Dihydroxy-3-methylpentanoate:NADP+ oxidoreductase (EC 1.1.1.86), encoded by 0000000.0.peg.2780.
- (S)-2-Aceto-2-hydroxybutanoate + H+ + NADPH <=> (R)-2,3-Dihydroxy-3-methylpentanoate + NADP+ in the cytosol. ketol-acid reductoisomerase (2-Acetolactate) (EC 1.1.1.86), encoded by 449673.7.peg.2780.
- (R)-2,3-Dihydroxy-3-methylpentanoate => 3-methyl-2-oxopentanoate + H2O in the cytosol. Dihydroxy-acid dehydratase (2,3-dihydroxy-3-methylpentanoate) (EC 4.2.1.9), encoded by 449673.7.peg.2784.
- S-Acetyldihydrolipoamide + Thiamine diphosphate => Hydroxy ethyl Thiamin diphosphate + lipoamide in the cytosol. Lipoamide synthase (EC 1.2.4.1), no gene assigned.
- 4 H2O + 5 L-valine => CO2 + H+ + 6 Isobutyrate, 2-Methylpropanoate + 5 Ammonium in the cytosol. Valine oxidation by gut bacteria, no gene assigned.